One subsystem of Phycisphaera-mikurensis (paromita98/RECONSTRUCTION-OF-GENOME-SCALE-METABOLIC-MODEL), a genome-scale metabolic model of Phycisphaera mikurensis: 6 reactions.

1. GTP 7,8-8,9-dihydrolase, EC 3.5.4.16
   H2O + GTP -> 2 H+ + Formate + 7,8-Dihydroneopterin 3'-triphosphate  (cytosol)

2. formamidopyrimidine nucleoside triphosphate amidohydrolase, EC 3.5.4.16
   H2O + Formamidopyrimidine nucleoside triphosphate <-> H+ + Formate + 2,5-Diaminopyrimidine nucleoside triphosphate  (cytosol)

3. 2,5-Diaminopyrimidine nucleoside triphosphate mutase, EC 3.5.4.16
   2,5-Diaminopyrimidine nucleoside triphosphate <-> 2,5-Diamino-6-(5'-triphosphoryl-3',4'-trihydroxy-2'-oxopentyl)- amino-4-oxopyrimidine  (cytosol)

4. 2-Amino-4-hydroxy-6-(erythro-1,2,3-trihydroxypropyl) dihydropteridine triphosphate hydrolase, EC 3.5.4.16
   2,5-Diamino-6-(5'-triphosphoryl-3',4'-trihydroxy-2'-oxopentyl)- amino-4-oxopyrimidine -> H2O + 7,8-Dihydroneopterin 3'-triphosphate  (cytosol)

5. GTP 8,9-hydrolase, EC 3.5.4.16
   H2O + GTP -> H+ + Formamidopyrimidine nucleoside triphosphate  (cytosol)

6. Guanine aminohydrolase, EC 3.5.4.3
   H+ + H2O + Guanine -> NH3 + XAN  (cytosol)

Subsystem: drosopterin and aurodrosopterin biosynthesis